SRR9220185.asm1 (Gibbons-Lab/2021_microbiome_course_data): Cell Wall/Membrane/Envelope Metabolism
Organism: an organism or community that the file does not name
5 reactions and 5 genes.
The model file names no subsystems; reactions are grouped by the subsystem or pathway that their identifiers have in BiGG, VMH, KEGG or MetaCyc, so a group may be only a fragment of its pathway.

1. Myo-inositol 1-phosphatase
   H2O + 1D-myo-Inositol 1-phosphate -> Myo-Inositol + Phosphate  (cytosol)
   Genes: k141_25_50

2. UDP-N-acetylglucosamine diphosphorylase
   N-Acetyl-D-glucosamine 1-phosphate + UTP + H+ -> Diphosphate + UDP-N-acetyl-D-glucosamine  (cytosol)
   Genes: k141_157_25

3. UDP-N-acetylglucosamine 1-carboxyvinyltransferase
   Phosphoenolpyruvate + UDP-N-acetyl-D-glucosamine -> Phosphate + UDP-N-acetyl-3-O-(1-carboxyvinyl)-D-glucosamine  (cytosol)
   Genes: k141_176_2 or k141_191_21

4. Diacylglycerol kinase
   ATP + 1,2-diacyl-sn-glycerol 3-phosphate (MRSA) -> ADP + H+ + Phosphatidic acid  (cytosol)
   Genes: k141_160_24

5. Phosphatidate phosphatase
   H2O + Phosphatidic acid -> 1,2-diacyl-sn-glycerol 3-phosphate (MRSA) + Phosphate  (cytosol)

Genes: k141_160_24, k141_25_50, k141_176_2, k141_191_21, k141_157_25